# Shigellosis - Serratia sp. B1
KEGG pathway serb05131
Organism: Serratia sp. B1 (Prokaryotes > Bacteria > Enterobacteria > Serratia)
Derived from the reference map by orthology, which does not show that the pathway is active here.
Only part of this genome's gene assignments is listed here.
Class: Human Diseases > Infectious disease: bacterial

Genes:
- QEP77_02460: fimbrial protein [K07345]
- QEP77_04745: hypothetical protein [K07345]
- QEP77_04770: fimbrial protein [K07345]
- QEP77_06920: fimbrial protein [K07345]
- QEP77_06935: fimbrial protein [K07345]
- QEP77_12610: fimbrial protein [K07345]
- QEP77_13605: fimbrial protein [K07345]
- QEP77_14935: fimbrial protein [K07345]
- QEP77_24160: fimbrial protein [K07345]
- QEP77_24180: fimbrial protein [K07345]
